One subsystem of Lactobacillus plantarum ZJ316 (Tjmoutinho/Lactobacillus), a genome-scale metabolic model of Lactiplantibacillus plantarum ZJ316: 4 reactions and 1 gene.
The model file names no subsystems; reactions are grouped by the subsystem or pathway that their identifiers have in BiGG, VMH, KEGG or MetaCyc, so a group may be only a fragment of its pathway.

1. rxn07312, EC 2.1.1.41
   S-Adenosyl-L-methionine + Cycloartenol ⇌ S-Adenosyl-homocysteine + H+ + 24-Methylenecycloartanol  (cytosol)
   Genes: 1284663_._3_._peg_._1824

2. S-Adenosyl-L-methionine:zymosterol C-methyltransferase, EC 2.1.1.41
   S-Adenosyl-L-methionine + Zymosterol ⇌ S-Adenosyl-homocysteine + H+ + Fecosterol  (cytosol)
   Genes: 1284663_._3_._peg_._1824

3. (S)-2,3-Epoxysqualene mutase (cyclizing, lanosterol-forming), EC 5.4.99.7
   Lanosterol → Squalene 2,3-oxide  (cytosol)

4. squalene,NADPH:oxygen oxidoreductase (2,3-epoxidizing), EC 1.14.13.132, 1.14.99.7
   H2O + NADP + Squalene 2,3-oxide → NADPH + O2 + H+ + Supraene  (cytosol)

Subsystem: Steroid biosynthesis